A KEGG organism pathway
Organism: Chlamydia trachomatis E/SotonE4 (Prokaryotes > Bacteria > Chlamydiota > Chlamydia) (part 2 of 3)
Derived from the reference map by orthology, which does not show that the pathway is active here.

Reaction sequence 14 (genes listed for only part of it)
7) D-Fructose 6-phosphate + D-Glyceraldehyde 3-phosphate <=> D-Erythrose 4-phosphate + D-Xylulose 5-phosphate. Reaction R01067 (SOTONE4_00801), as in step 8 of reaction sequence 2.
8) D-Erythrose 4-phosphate + Glycerone phosphate <=> Sedoheptulose 1,7-bisphosphate. Sedoheptulose 1,7-bisphosphate <=> Glycerone phosphate + D-Erythrose 4-phosphate (R01829, EC 4.1.2.13). Catalysed by fructose-bisphosphate aldolase, class I: SOTONE4_00221.
9) From the product of step 7: D-Erythrose 4-phosphate + D-Fructose 6-phosphate <=> Sedoheptulose 7-phosphate + D-Glyceraldehyde 3-phosphate. Reaction R08575 (SOTONE4_00321), as in step 7 of reaction sequence 2.
10) From the product of step 8: Sedoheptulose 1,7-bisphosphate <=> Sedoheptulose 7-phosphate. Reaction R01845. No gene is listed for this step.
11) Sedoheptulose 7-phosphate + D-Glyceraldehyde 3-phosphate <=> D-Ribose 5-phosphate + D-Xylulose 5-phosphate. Reaction R01641 (SOTONE4_00801), as in step 6 of reaction sequence 2.
12) D-Ribose 5-phosphate <=> D-Ribulose 5-phosphate. Reaction R01056 (SOTONE4_00219), as in step 5 of reaction sequence 2.
13) From the product of step 11: D-Xylulose 5-phosphate <=> D-Ribulose 5-phosphate. Reaction R01529 (SOTONE4_00123), as in step 4 of reaction sequence 2.
14) D-Ribulose 5-phosphate <=> D-Ribulose 1,5-bisphosphate. Reaction R01523. No gene is listed for this step.

Reaction sequence 15 (genes listed for only part of it)
1) GTP <=> 2,5-Diamino-6-(5-phospho-D-ribosylamino)pyrimidin-4(3H)-one. Reaction R00425 (SOTONE4_00775), as in step 1 of reaction sequence 4.
2) 2,5-Diamino-6-(5-phospho-D-ribosylamino)pyrimidin-4(3H)-one <=> 5-Amino-6-(5'-phosphoribosylamino)uracil. 2,5-Diamino-6-(5-phospho-D-ribosylamino)pyrimidin-4(3H)-one + H2O <=> 5-Amino-6-(5'-phosphoribosylamino)uracil + Ammonia (R03459, EC 3.5.4.26). Catalysed by diaminohydroxyphosphoribosylaminopyrimidine deaminase / 5-amino-6-(5-phosphoribosylamino)uracil reductase: SOTONE4_00774.
3) 5-Amino-6-(5'-phosphoribosylamino)uracil <=> 5-Amino-6-(5'-phospho-D-ribitylamino)uracil. 5-Amino-6-(5'-phospho-D-ribitylamino)uracil + NADP+ <=> 5-Amino-6-(5'-phosphoribosylamino)uracil + NADPH + H+ (R03458, EC 1.1.1.193). Catalysed by diaminohydroxyphosphoribosylaminopyrimidine deaminase / 5-amino-6-(5-phosphoribosylamino)uracil reductase: SOTONE4_00774.
4) 5-Amino-6-(5'-phospho-D-ribitylamino)uracil <=> 5-Amino-6-(1-D-ribitylamino)uracil. Reaction R07280. No gene is listed for this step.
5) New starting compound: D-Ribulose 5-phosphate <=> L-3,4-Dihydroxybutan-2-one 4-phosphate. D-Ribulose 5-phosphate <=> L-3,4-Dihydroxybutan-2-one 4-phosphate + Formate (R07281, EC 4.1.99.12). Catalysed by 3,4-dihydroxy 2-butanone 4-phosphate synthase / GTP cyclohydrolase II: SOTONE4_00775.
6) 5-Amino-6-(1-D-ribitylamino)uracil + L-3,4-Dihydroxybutan-2-one 4-phosphate <=> 6,7-Dimethyl-8-(D-ribityl)lumazine. 5-Amino-6-(1-D-ribitylamino)uracil + L-3,4-Dihydroxybutan-2-one 4-phosphate <=> 6,7-Dimethyl-8-(D-ribityl)lumazine + 2 H2O + Orthophosphate (R04457, EC 2.5.1.78). Catalysed by 6,7-dimethyl-8-ribityllumazine synthase: SOTONE4_00776.
7) 6,7-Dimethyl-8-(D-ribityl)lumazine <=> Riboflavin. 2 6,7-Dimethyl-8-(D-ribityl)lumazine <=> Riboflavin + 5-Amino-6-(1-D-ribitylamino)uracil (R00066, EC 2.5.1.9). Catalysed by riboflavin synthase: SOTONE4_00425.
8) Riboflavin <=> FMN. ATP + Riboflavin <=> ADP + FMN (R00549, EC 2.7.1.26). Catalysed by riboflavin kinase / FMN adenylyltransferase: SOTONE4_00095.
9) FMN <=> FAD. ATP + FMN <=> Diphosphate + FAD (R00161, EC 2.7.7.2). Catalysed by riboflavin kinase / FMN adenylyltransferase: SOTONE4_00095.

Reaction sequence 16 (genes listed for only part of it)
1) UDP-N-acetyl-alpha-D-glucosamine <=> UDP-3-O-(3-hydroxytetradecanoyl)-N-acetylglucosamine. (3R)-3-Hydroxytetradecanoyl-[acyl-carrier protein] + UDP-N-acetyl-alpha-D-glucosamine <=> Acyl-carrier protein + UDP-3-O-(3-hydroxytetradecanoyl)-N-acetylglucosamine (R04567, EC 2.3.1.129). Catalysed by UDP-N-acetylglucosamine acyltransferase: SOTONE4_00562.
2) UDP-3-O-(3-hydroxytetradecanoyl)-N-acetylglucosamine <=> UDP-3-O-(3-hydroxytetradecanoyl)-D-glucosamine. UDP-3-O-(3-hydroxytetradecanoyl)-N-acetylglucosamine + H2O <=> UDP-3-O-(3-hydroxytetradecanoyl)-D-glucosamine + Acetate (R04587, EC 3.5.1.108). Catalysed by UDP-3-O-[3-hydroxymyristoyl] N-acetylglucosamine deacetylase: SOTONE4_00564.
3) UDP-3-O-(3-hydroxytetradecanoyl)-D-glucosamine <=> UDP-2,3-bis(3-hydroxytetradecanoyl)glucosamine. UDP-3-O-(3-hydroxytetradecanoyl)-D-glucosamine + (3R)-3-Hydroxytetradecanoyl-[acyl-carrier protein] <=> UDP-2,3-bis(3-hydroxytetradecanoyl)glucosamine + Acyl-carrier protein (R04550, EC 2.3.1.191). Catalysed by UDP-3-O-[3-hydroxymyristoyl] glucosamine N-acyltransferase: SOTONE4_00251.
4) UDP-2,3-bis(3-hydroxytetradecanoyl)glucosamine <=> Lipid X. Reaction R04549. No gene is listed for this step.
5) UDP-2,3-bis(3-hydroxytetradecanoyl)glucosamine + Lipid X <=> Lipid A disaccharide. UDP-2,3-bis(3-hydroxytetradecanoyl)glucosamine + Lipid X <=> UDP + Lipid A disaccharide (R04606, EC 2.4.1.182). Catalysed by lipid-A-disaccharide synthase: SOTONE4_00431.
6) Lipid A disaccharide <=> 2,3,2'3'-Tetrakis(3-hydroxytetradecanoyl)-D-glucosaminyl-1,6-beta-D-glucosamine 1,4'-bisphosphate. ATP + Lipid A disaccharide <=> ADP + 2,3,2'3'-Tetrakis(3-hydroxytetradecanoyl)-D-glucosaminyl-1,6-beta-D-glucosamine 1,4'-bisphosphate (R04657, EC 2.7.1.130). Catalysed by tetraacyldisaccharide 4'-kinase: SOTONE4_00422.
7) 2,3,2'3'-Tetrakis(3-hydroxytetradecanoyl)-D-glucosaminyl-1,6-beta-D-glucosamine 1,4'-bisphosphate <=> 3-Deoxy-D-manno-octulosonyl-lipid IV(A). 2,3,2'3'-Tetrakis(3-hydroxytetradecanoyl)-D-glucosaminyl-1,6-beta-D-glucosamine 1,4'-bisphosphate + CMP-3-deoxy-D-manno-octulosonate <=> 3-Deoxy-D-manno-octulosonyl-lipid IV(A) + CMP (R04658, EC 2.4.99.12). Catalysed by 3-deoxy-D-manno-octulosonic-acid transferase: SOTONE4_00214.
8) 3-Deoxy-D-manno-octulosonyl-lipid IV(A) <=> KDO2-lipid IVA. 3-Deoxy-D-manno-octulosonyl-lipid IV(A) + CMP-3-deoxy-D-manno-octulosonate <=> KDO2-lipid IVA + CMP (R05074, EC 2.4.99.13). Catalysed by 3-deoxy-D-manno-octulosonic-acid transferase: SOTONE4_00214.
9) KDO2-lipid IVA <=> Lauroyl-KDO2-lipid IV(A). Dodecanoyl-[acyl-carrier protein] + KDO2-lipid IVA <=> Lauroyl-KDO2-lipid IV(A) + Acyl-carrier protein (R05146, EC 2.3.1.241). Catalysed by Kdo2-lipid IVA lauroyltransferase/acyltransferase: SOTONE4_00011.
10) Lauroyl-KDO2-lipid IV(A) <=> KDO2-lipid A. Reaction R05075. No gene is listed for this step.

Reaction sequence 17 (genes listed for only part of it)
1) Oxaloacetate <=> Phosphoenolpyruvate. GTP + Oxaloacetate <=> GDP + Phosphoenolpyruvate + CO2 (R00431, EC 4.1.1.32). Catalysed by phosphoenolpyruvate carboxykinase (GTP): SOTONE4_00754. Alternatively: ITP + Oxaloacetate <=> IDP + Phosphoenolpyruvate + CO2 (R00726, EC 4.1.1.32). Catalysed by phosphoenolpyruvate carboxykinase (GTP): SOTONE4_00754.
2) Phosphoenolpyruvate <=> 2-Phospho-D-glycerate. Reaction R00658 (SOTONE4_00619), as in step 5 of reaction sequence 8.
3) 2-Phospho-D-glycerate <=> 3-Phospho-D-glycerate. Reaction R01518 (SOTONE4_00766), as in step 4 of reaction sequence 8.
4) 3-Phospho-D-glycerate <=> 3-Phospho-D-glyceroyl phosphate. Reaction R01512 (SOTONE4_00736), as in step 3 of reaction sequence 8.
5) 3-Phospho-D-glyceroyl phosphate <=> D-Glyceraldehyde 3-phosphate. Reaction R01061 (SOTONE4_00536), as in step 2 of reaction sequence 8.
6) D-Glyceraldehyde 3-phosphate <=> Glycerone phosphate. Reaction R01015 (SOTONE4_00342), as in step 1 of reaction sequence 8.
7) Glycerone phosphate + D-Glyceraldehyde 3-phosphate <=> D-Fructose 1,6-bisphosphate. Reaction R01068 (SOTONE4_00221), as in step 5 of reaction sequence 14.
8) D-Fructose 1,6-bisphosphate <=> D-Fructose 6-phosphate. Reaction R00762. No gene is listed for this step.

Reaction sequence 18 (genes listed for only part of it)
1) D-Glyceraldehyde 3-phosphate + Pyruvate <=> 1-Deoxy-D-xylulose 5-phosphate. Pyruvate + D-Glyceraldehyde 3-phosphate <=> 1-Deoxy-D-xylulose 5-phosphate + CO2 (R05636, EC 2.2.1.7). Catalysed by 1-deoxy-D-xylulose-5-phosphate synthase: SOTONE4_00346.
2) 1-Deoxy-D-xylulose 5-phosphate <=> 2-C-Methyl-D-erythritol 4-phosphate. 2-C-Methyl-D-erythritol 4-phosphate + NADP+ <=> 1-Deoxy-D-xylulose 5-phosphate + NADPH + H+ (R05688, EC 1.1.1.267). Catalysed by 1-deoxy-D-xylulose-5-phosphate reductoisomerase: SOTONE4_00075.
3) 2-C-Methyl-D-erythritol 4-phosphate <=> 4-(Cytidine 5'-diphospho)-2-C-methyl-D-erythritol. 2-C-Methyl-D-erythritol 4-phosphate + CTP <=> 4-(Cytidine 5'-diphospho)-2-C-methyl-D-erythritol + Diphosphate (R05633, EC 2.7.7.60). Catalysed by 2-C-methyl-D-erythritol 4-phosphate cytidylyltransferase: SOTONE4_00487.
4) 4-(Cytidine 5'-diphospho)-2-C-methyl-D-erythritol <=> 2-Phospho-4-(cytidine 5'-diphospho)-2-C-methyl-D-erythritol. 4-(Cytidine 5'-diphospho)-2-C-methyl-D-erythritol + ATP <=> 2-Phospho-4-(cytidine 5'-diphospho)-2-C-methyl-D-erythritol + ADP (R05634, EC 2.7.1.148). Catalysed by 4-diphosphocytidyl-2-C-methyl-D-erythritol kinase: SOTONE4_00856.
5) 2-Phospho-4-(cytidine 5'-diphospho)-2-C-methyl-D-erythritol <=> 2-C-Methyl-D-erythritol 2,4-cyclodiphosphate. 2-Phospho-4-(cytidine 5'-diphospho)-2-C-methyl-D-erythritol <=> 2-C-Methyl-D-erythritol 2,4-cyclodiphosphate + CMP (R05637, EC 4.6.1.12). Catalysed by 2-C-methyl-D-erythritol 2,4-cyclodiphosphate synthase: SOTONE4_00458.
6) 2-C-Methyl-D-erythritol 2,4-cyclodiphosphate <=> 1-Hydroxy-2-methyl-2-butenyl 4-diphosphate. 2-C-Methyl-D-erythritol 2,4-cyclodiphosphate + 2 Reduced ferredoxin <=> 1-Hydroxy-2-methyl-2-butenyl 4-diphosphate + H2O + 2 Oxidized ferredoxin (R08689, EC 1.17.7.1). Catalysed by (E)-4-hydroxy-3-methylbut-2-enyl-diphosphate synthase: SOTONE4_00060. Alternatively: 1-Hydroxy-2-methyl-2-butenyl 4-diphosphate + H2O + Oxidized flavodoxin <=> 2-C-Methyl-D-erythritol 2,4-cyclodiphosphate + Reduced flavodoxin (R10859, EC 1.17.7.3). Catalysed by (E)-4-hydroxy-3-methylbut-2-enyl-diphosphate synthase: SOTONE4_00060.
7) 1-Hydroxy-2-methyl-2-butenyl 4-diphosphate <=> Isopentenyl diphosphate. 1-Hydroxy-2-methyl-2-butenyl 4-diphosphate + 2 Reduced ferredoxin + 2 H+ <=> Isopentenyl diphosphate + 2 Oxidized ferredoxin + H2O (R05884, EC 1.17.7.4). Catalysed by 4-hydroxy-3-methylbut-2-en-1-yl diphosphate reductase: SOTONE4_00918.
8) Isopentenyl diphosphate <=> Dimethylallyl diphosphate. Reaction R01123. No gene is listed for this step.

Reaction sequence 19 (genes listed for only part of it)
1) Malonyl-[acyl-carrier protein] <=> Malonyl-[acp] methyl ester. Reaction R09543. No gene is listed for this step.
2) Malonyl-[acp] methyl ester <=> 3-Ketoglutaryl-[acp] methyl ester. Malonyl-[acp] methyl ester + Malonyl-[acyl-carrier protein] <=> 3-Ketoglutaryl-[acp] methyl ester + CO2 + Acyl-carrier protein (R10115, EC 2.3.1.179). Catalysed by 3-oxoacyl-[acyl-carrier-protein] synthase II: SOTONE4_00822.
3) 3-Ketoglutaryl-[acp] methyl ester <=> 3-Hydroxyglutaryl-[acp] methyl ester. 3-Ketoglutaryl-[acp] methyl ester + NADPH + H+ <=> 3-Hydroxyglutaryl-[acp] methyl ester + NADP+ (R10116, EC 1.1.1.100). Catalysed by 3-oxoacyl-[acyl-carrier protein] reductase: SOTONE4_00245.
4) 3-Hydroxyglutaryl-[acp] methyl ester <=> Enoylglutaryl-[acp] methyl ester. 3-Hydroxyglutaryl-[acp] methyl ester <=> Enoylglutaryl-[acp] methyl ester + H2O (R10117, EC 4.2.1.59). Catalysed by 3-hydroxyacyl-[acyl-carrier-protein] dehydratase: SOTONE4_00563.
5) Enoylglutaryl-[acp] methyl ester <=> Glutaryl-[acp] methyl ester. Enoylglutaryl-[acp] methyl ester + NADPH + H+ <=> Glutaryl-[acp] methyl ester + NADP+ (R10118, EC 1.3.1.10). Catalysed by enoyl-[acyl-carrier protein] reductase I: SOTONE4_00106.
6) Glutaryl-[acp] methyl ester <=> 3-Ketopimeloyl-[acp] methyl ester. Glutaryl-[acp] methyl ester + Malonyl-[acyl-carrier protein] <=> 3-Ketopimeloyl-[acp] methyl ester + CO2 + Acyl-carrier protein (R10119, EC 2.3.1.179). Catalysed by 3-oxoacyl-[acyl-carrier-protein] synthase II: SOTONE4_00822.
7) 3-Ketopimeloyl-[acp] methyl ester <=> 3-Hydroxypimeloyl-[acp] methyl ester. 3-Ketopimeloyl-[acp] methyl ester + NADPH + H+ <=> 3-Hydroxypimeloyl-[acp] methyl ester + NADP+ (R10120, EC 1.1.1.100). Catalysed by 3-oxoacyl-[acyl-carrier protein] reductase: SOTONE4_00245.
8) 3-Hydroxypimeloyl-[acp] methyl ester <=> Enoylpimeloyl-[acp] methyl ester. 3-Hydroxypimeloyl-[acp] methyl ester <=> Enoylpimeloyl-[acp] methyl ester + H2O (R10121, EC 4.2.1.59). Catalysed by 3-hydroxyacyl-[acyl-carrier-protein] dehydratase: SOTONE4_00563.
9) Enoylpimeloyl-[acp] methyl ester <=> Pimeloyl-[acyl-carrier protein] methyl ester. Enoylpimeloyl-[acp] methyl ester + NADPH + H+ <=> Pimeloyl-[acyl-carrier protein] methyl ester + NADP+ (R10122, EC 1.3.1.10). Catalysed by enoyl-[acyl-carrier protein] reductase I: SOTONE4_00106.
10) Pimeloyl-[acyl-carrier protein] methyl ester <=> Pimeloyl-[acyl-carrier protein]. Reaction R09725. No gene is listed for this step.

Reaction sequence 20 (genes listed for only part of it)
1) L-Glutamyl-tRNA(Glu) <=> (S)-4-Amino-5-oxopentanoate. Reaction R04109 (SOTONE4_00701), as in step 2 of reaction sequence 3.
2) (S)-4-Amino-5-oxopentanoate <=> 5-Aminolevulinate. Reaction R02272 (SOTONE4_00216), as in step 3 of reaction sequence 3.
3) 5-Aminolevulinate <=> Porphobilinogen. Reaction R00036 (SOTONE4_00669), as in step 4 of reaction sequence 3.
4) Porphobilinogen <=> Hydroxymethylbilane. Reaction R00084 (SOTONE4_00307), as in step 5 of reaction sequence 3.
5) Hydroxymethylbilane <=> Uroporphyrinogen III. Reaction R03165 (SOTONE4_00457), as in step 6 of reaction sequence 3.
6) Uroporphyrinogen III <=> Coproporphyrinogen III. Reaction R03197 (SOTONE4_00795), as in step 7 of reaction sequence 3.
7) Coproporphyrinogen III <=> Coproporphyrin III. Coproporphyrinogen III + 3 Oxygen <=> Coproporphyrin III + 3 Hydrogen peroxide (R04178, EC 1.3.3.15). Catalysed by protoporphyrinogen/coproporphyrinogen III oxidase: SOTONE4_00793.
8) Coproporphyrin III <=> Fe-coproporphyrin III. Fe-coproporphyrin III + 2 H+ <=> Coproporphyrin III + Fe2+ (R11329, EC 4.99.1.9). Catalysed by protoporphyrin/coproporphyrin ferrochelatase: SOTONE4_00514.
9) Fe-coproporphyrin III <=> Heme. Reaction R11522. No gene is listed for this step.

Reaction sequence 21 (genes listed for only part of it)
1) L-Aspartate <=> 4-Phospho-L-aspartate. ATP + L-Aspartate <=> ADP + 4-Phospho-L-aspartate (R00480, EC 2.7.2.4). Catalysed by aspartate kinase: SOTONE4_00381.
2) 4-Phospho-L-aspartate <=> L-Aspartate 4-semialdehyde. L-Aspartate 4-semialdehyde + Orthophosphate + NADP+ <=> 4-Phospho-L-aspartate + NADPH + H+ (R02291, EC 1.2.1.11). Catalysed by aspartate-semialdehyde dehydrogenase: SOTONE4_00382.
3) L-Aspartate 4-semialdehyde <=> (2S,4S)-4-Hydroxy-2,3,4,5-tetrahydrodipicolinate. L-Aspartate 4-semialdehyde + Pyruvate <=> (2S,4S)-4-Hydroxy-2,3,4,5-tetrahydrodipicolinate + H2O (R10147, EC 4.3.3.7). Catalysed by 4-hydroxy-tetrahydrodipicolinate synthase: SOTONE4_00380.
4) (2S,4S)-4-Hydroxy-2,3,4,5-tetrahydrodipicolinate <=> 2,3,4,5-Tetrahydrodipicolinate. 2,3,4,5-Tetrahydrodipicolinate + NAD+ + H2O <=> (2S,4S)-4-Hydroxy-2,3,4,5-tetrahydrodipicolinate + NADH + H+ (R04198, EC 1.17.1.8). Catalysed by 4-hydroxy-tetrahydrodipicolinate reductase: SOTONE4_00383. Alternatively: 2,3,4,5-Tetrahydrodipicolinate + NADP+ + H2O <=> (2S,4S)-4-Hydroxy-2,3,4,5-tetrahydrodipicolinate + NADPH + H+ (R04199, EC 1.17.1.8). Catalysed by 4-hydroxy-tetrahydrodipicolinate reductase: SOTONE4_00383.
5) 2,3,4,5-Tetrahydrodipicolinate <=> LL-2,6-Diaminoheptanedioate. LL-2,6-Diaminoheptanedioate + 2-Oxoglutarate <=> 2,3,4,5-Tetrahydrodipicolinate + L-Glutamate + H2O (R07613, EC 2.6.1.83). Catalysed by LL-diaminopimelate aminotransferase: SOTONE4_00410.
6) LL-2,6-Diaminoheptanedioate <=> meso-2,6-Diaminoheptanedioate (R02735, EC 5.1.1.7). Catalysed by diaminopimelate epimerase: SOTONE4_00454.
7) meso-2,6-Diaminoheptanedioate <=> L-Lysine. Reaction R00451. No gene is listed for this step.

Reaction sequence 22 (genes listed for only part of it)
1) UDP <=> dUDP. Reaction R02018 (SOTONE4_00883, SOTONE4_00884), as in step 7 of reaction sequence 5.
2) dUDP <=> dUTP. Reaction R02331 (SOTONE4_00530), as in step 8 of reaction sequence 5.
3) dUTP <=> dUMP. dUTP + H2O <=> dUMP + Diphosphate (R02100, EC 3.6.1.23). Catalysed by dUTP diphosphatase: SOTONE4_00300.
4) dUMP <=> dTMP. Reaction R02101 or R06613. No gene is listed for this step.
5) dTMP <=> dTDP. ATP + dTMP <=> ADP + dTDP (R02094, EC 2.7.4.9). Catalysed by dTMP kinase: SOTONE4_00192.
6) dTDP <=> dTTP. ATP + dTDP <=> ADP + dTTP (R02093, EC 2.7.4.6). Catalysed by nucleoside-diphosphate kinase: SOTONE4_00530.

Reaction sequence 23 (genes listed for only part of it)
1) AMP <=> IMP. Reaction R00181. No gene is listed for this step.
2) IMP <=> Inosine. IMP + H2O <=> Inosine + Orthophosphate (R01126, EC 3.1.3.5). Catalysed by 5'/3'-nucleotidase: SOTONE4_00224.
3) From the substrate of step 1: AMP <=> Adenosine. AMP + H2O <=> Adenosine + Orthophosphate (R00183, EC 3.1.3.5). Catalysed by 5'/3'-nucleotidase: SOTONE4_00224.
4) Adenosine <=> Inosine. Adenosine + H2O <=> Inosine + Ammonia (R01560, EC 3.5.4.4). Catalysed by purine-nucleoside/S-methyl-5'-thioadenosine phosphorylase / adenosine deaminase: SOTONE4_00059.
5) Inosine <=> Hypoxanthine. Inosine + Orthophosphate <=> Hypoxanthine + alpha-D-Ribose 1-phosphate (R01863, EC 2.4.2.1). Catalysed by purine-nucleoside/S-methyl-5'-thioadenosine phosphorylase / adenosine deaminase: SOTONE4_00059.
6) Hypoxanthine <=> Xanthine. Reaction R01768 or R01769. No gene is listed for this step.
7) Xanthine <=> Urate. Reaction R02103 or R02107. No gene is listed for this step.

Reaction sequence 24
1) Dimethylallyl diphosphate + Isopentenyl diphosphate <=> Geranyl diphosphate. Dimethylallyl diphosphate + Isopentenyl diphosphate <=> Diphosphate + Geranyl diphosphate (R01658, EC 2.5.1.1). Catalysed by geranylgeranyl diphosphate synthase, type II: SOTONE4_00663.
2) Geranyl diphosphate + Isopentenyl diphosphate <=> trans,trans-Farnesyl diphosphate. Geranyl diphosphate + Isopentenyl diphosphate <=> Diphosphate + trans,trans-Farnesyl diphosphate (R02003, EC 2.5.1.10). Catalysed by geranylgeranyl diphosphate synthase, type II: SOTONE4_00663.
3) trans,trans-Farnesyl diphosphate + Isopentenyl diphosphate <=> Geranylgeranyl diphosphate. trans,trans-Farnesyl diphosphate + Isopentenyl diphosphate <=> Diphosphate + Geranylgeranyl diphosphate (R02061, EC 2.5.1.29). Catalysed by geranylgeranyl diphosphate synthase, type II: SOTONE4_00663.

Reaction sequence 25 (genes listed for only part of it)
1) D-Ribulose 5-phosphate <=> D-Arabinose 5-phosphate. D-Arabinose 5-phosphate <=> D-Ribulose 5-phosphate (R01530, EC 5.3.1.13). Catalysed by arabinose-5-phosphate isomerase: SOTONE4_00419.
2) D-Arabinose 5-phosphate <=> 3-Deoxy-D-manno-octulosonate 8-phosphate. 3-Deoxy-D-manno-octulosonate 8-phosphate + Orthophosphate <=> Phosphoenolpyruvate + D-Arabinose 5-phosphate + H2O (R03254, EC 2.5.1.55). Catalysed by 2-dehydro-3-deoxyphosphooctonate aldolase (KDO 8-P synthase): SOTONE4_00693.
3) 3-Deoxy-D-manno-octulosonate 8-phosphate <=> 3-Deoxy-D-manno-octulosonate. Reaction R03350. No gene is listed for this step.
4) 3-Deoxy-D-manno-octulosonate <=> CMP-3-deoxy-D-manno-octulosonate. CTP + 3-Deoxy-D-manno-octulosonate <=> Diphosphate + CMP-3-deoxy-D-manno-octulosonate (R03351, EC 2.7.7.38). Catalysed by 3-deoxy-manno-octulosonate cytidylyltransferase (CMP-KDO synthetase): SOTONE4_00186.

Reaction sequence 26 (genes listed for only part of it)
1) Tetrahydrofolate <=> 5,10-Methylenetetrahydrofolate. 5,10-Methylenetetrahydrofolate + Glycine + H2O <=> Tetrahydrofolate + L-Serine (R00945, EC 2.1.2.1). Catalysed by glycine hydroxymethyltransferase: SOTONE4_00456.
2) 5,10-Methylenetetrahydrofolate <=> 5,10-Methenyltetrahydrofolate. 5,10-Methylenetetrahydrofolate + NADP+ <=> 5,10-Methenyltetrahydrofolate + NADPH (R01220, EC 1.5.1.5). Catalysed by methylenetetrahydrofolate dehydrogenase (NADP+) / methenyltetrahydrofolate cyclohydrolase: SOTONE4_00082.
3) 5,10-Methenyltetrahydrofolate <=> 10-Formyltetrahydrofolate. 5,10-Methenyltetrahydrofolate + H2O <=> 10-Formyltetrahydrofolate + H+ (R01655, EC 3.5.4.9). Catalysed by methylenetetrahydrofolate dehydrogenase (NADP+) / methenyltetrahydrofolate cyclohydrolase: SOTONE4_00082.
4) 10-Formyltetrahydrofolate <=> Tetrahydrofolate. Reaction R00943. No gene is listed for this step.

Reaction sequence 27 (genes listed for only part of it)
1) IMP <=> N6-(1,2-Dicarboxyethyl)-AMP. Reaction R01135. No gene is listed for this step.
2) N6-(1,2-Dicarboxyethyl)-AMP <=> AMP. Reaction R01083. No gene is listed for this step.
3) AMP <=> ADP. ATP + AMP <=> 2 ADP (R00127, EC 2.7.4.3). Catalysed by adenylate kinase: SOTONE4_00130.
4) ADP <=> ATP. ATP + NDP <=> ADP + Nucleoside triphosphate (R00331, EC 2.7.4.6). Catalysed by nucleoside-diphosphate kinase: SOTONE4_00530.

Reaction sequence 28 (genes listed for only part of it)
1) IMP <=> Xanthosine 5'-phosphate. Reaction R01130. No gene is listed for this step.
2) Xanthosine 5'-phosphate <=> GMP. Reaction R01230 or R01231. No gene is listed for this step.
3) GMP <=> GDP. ATP + GMP <=> ADP + GDP (R00332, EC 2.7.4.8). Catalysed by guanylate kinase: SOTONE4_00032.
4) GDP <=> GTP. ATP + GDP <=> ADP + GTP (R00330, EC 2.7.4.6). Catalysed by nucleoside-diphosphate kinase: SOTONE4_00530.

Reaction sequence 29 (genes listed for only part of it)
1) sn-Glycerol 3-phosphate <=> 1-Acyl-sn-glycerol 3-phosphate. sn-Glycerol 3-phosphate + Acyl-CoA <=> 1-Acyl-sn-glycerol 3-phosphate + CoA (R00851, EC 2.3.1.15). Catalysed by glycerol-3-phosphate O-acyltransferase: SOTONE4_00860.
2) 1-Acyl-sn-glycerol 3-phosphate <=> Phosphatidate. Phosphatidate + CoA <=> 1-Acyl-sn-glycerol 3-phosphate + Acyl-CoA (R02241, EC 2.3.1.51). Catalysed by 1-acyl-sn-glycerol-3-phosphate acyltransferase: SOTONE4_00478, SOTONE4_00827.
3) Phosphatidate <=> 1,2-Diacyl-sn-glycerol. Reaction R02239. No gene is listed for this step.
4) 1,2-Diacyl-sn-glycerol <=> Triacylglycerol. Reaction R02251. No gene is listed for this step.

Reaction sequence 30 (genes listed for only part of it)
1) Octanoyl-[acp] <=> [Lipoyl-carrier protein E2]-N6-octanoyl-L-lysine. Reaction R12427. No gene is listed for this step.
2) [Lipoyl-carrier protein E2]-N6-octanoyl-L-lysine <=> Enzyme N6-(dihydrolipoyl)lysine. [Lipoyl-carrier protein E2]-N6-octanoyl-L-lysine + [Fe-S] cluster scaffold protein carrying a [4Fe-4S]2+ cluster + 2 S-Adenosyl-L-methionine + 2 Reduced [2Fe-2S] ferredoxin + 8 H+ <=> Enzyme N6-(dihydrolipoyl)lysine + [Fe-S] cluster scaffold protein + 2 Hydrogen sulfide + 4 Fe2+ + 2 L-Methionine + 2 5'-Deoxyadenosine + 2 Oxidized [2Fe-2S] ferredoxin (R12423, EC 2.8.1.8). Catalysed by lipoyl synthase: SOTONE4_00590.
3) From the substrate of step 1: Octanoyl-[acp] <=> [Glycine cleavage system H]-N6-octanoyl-L-lysine. Reaction R12428. No gene is listed for this step.
4) [Glycine cleavage system H]-N6-octanoyl-L-lysine <=> Dihydrolipoylprotein. [Glycine cleavage system H]-N6-octanoyl-L-lysine + [Fe-S] cluster scaffold protein carrying a [4Fe-4S]2+ cluster + 2 S-Adenosyl-L-methionine + 2 Reduced [2Fe-2S] ferredoxin + 8 H+ <=> Dihydrolipoylprotein + [Fe-S] cluster scaffold protein + 2 Hydrogen sulfide + 4 Fe2+ + 2 L-Methionine + 2 5'-Deoxyadenosine + 2 Oxidized [2Fe-2S] ferredoxin (R12424, EC 2.8.1.8). Catalysed by lipoyl synthase: SOTONE4_00590.

Reaction sequence 31 (genes listed for only part of it)
1) GMP <=> Guanosine. GMP + H2O <=> Guanosine + Orthophosphate (R01227, EC 3.1.3.5). Catalysed by 5'/3'-nucleotidase: SOTONE4_00224.
2) Guanosine <=> Guanine. Guanosine + Orthophosphate <=> Guanine + alpha-D-Ribose 1-phosphate (R02147, EC 2.4.2.1). Catalysed by purine-nucleoside/S-methyl-5'-thioadenosine phosphorylase / adenosine deaminase: SOTONE4_00059.
3) Guanine <=> Xanthine. Reaction R01676. No gene is listed for this step.
4) Xanthine <=> Urate. Reaction R02103 or R02107. No gene is listed for this step.

Further reactions
5'-Methylthioadenosine <=> S-Methyl-5-thio-D-ribose 1-phosphate. 5'-Methylthioadenosine + Orthophosphate <=> Adenine + S-Methyl-5-thio-D-ribose 1-phosphate (R01402, EC 2.4.2.28). Catalysed by purine-nucleoside/S-methyl-5'-thioadenosine phosphorylase / adenosine deaminase: SOTONE4_00059.
trans-Anhydromevalonate 5-phosphate <=> Isopentenyl phosphate. trans-Anhydromevalonate 5-phosphate <=> Isopentenyl phosphate + CO2 (R12895, EC 4.1.1.126). Catalysed by flavin prenyltransferase: SOTONE4_00226.
D-Fructose 6-phosphate <=> D-Fructose 1,6-bisphosphate. ATP + D-Fructose 6-phosphate <=> ADP + D-Fructose 1,6-bisphosphate (R00756, EC 2.7.1.11). Catalysed by 6-phosphofructokinase 1: SOTONE4_00209.
Glycine <=> Ammonia. Glycine + Tetrahydrofolate + NAD+ <=> 5,10-Methylenetetrahydrofolate + Ammonia + CO2 + NADH + H+ (R01221, EC 1.4.1.27). Catalysed by dihydrolipoyl dehydrogenase: SOTONE4_00589; glycine cleavage system H protein: SOTONE4_00290.
Demethylmenaquinol <=> Menaquinol. Demethylmenaquinol + S-Adenosyl-L-methionine <=> Menaquinol + S-Adenosyl-L-homocysteine (R09736, EC 2.1.1.163). Catalysed by demethylmenaquinone methyltransferase / 2-methoxy-6-polyprenyl-1,4-benzoquinol methylase: SOTONE4_00452.
4-Hydroxybenzoate + all-trans-Polyprenyl diphosphate <=> 4-Hydroxy-3-polyprenylbenzoate. all-trans-Polyprenyl diphosphate + 4-Hydroxybenzoate <=> 4-Hydroxy-3-polyprenylbenzoate + Diphosphate (R05000, EC 2.5.1.39). Catalysed by 4-hydroxybenzoate polyprenyltransferase: SOTONE4_00225.
4-Hydroxy-3-polyprenylbenzoate <=> 2-Polyprenylphenol. 2-Polyprenylphenol + CO2 <=> 4-Hydroxy-3-polyprenylbenzoate (R04985, EC 4.1.1.98). Catalysed by flavin prenyltransferase: SOTONE4_00226.
2-Methoxy-6-all-trans-polyprenyl-1,4-benzoquinol <=> 5-Methoxy-2-methyl-3-(all-trans-polyprenyl)benzene-1,4-diol. S-Adenosyl-L-methionine + 2-Methoxy-6-all-trans-polyprenyl-1,4-benzoquinol <=> S-Adenosyl-L-homocysteine + 5-Methoxy-2-methyl-3-(all-trans-polyprenyl)benzene-1,4-diol (R09737, EC 2.1.1.201). Catalysed by demethylmenaquinone methyltransferase / 2-methoxy-6-polyprenyl-1,4-benzoquinol methylase: SOTONE4_00452.
4-Methyl-2-oxopentanoate + Thiamin diphosphate <=> 3-Methyl-1-hydroxybutyl-ThPP + CO2 (R07601, EC 1.2.4.4). Catalysed by 2-oxoisovalerate dehydrogenase E1 component: SOTONE4_00356.
3-Methyl-1-hydroxybutyl-ThPP + Enzyme N6-(lipoyl)lysine <=> [Dihydrolipoyllysine-residue (2-methylpropanoyl)transferase] S-(3-methylbutanoyl)dihydrolipoyllysine + Thiamin diphosphate (R07602, EC 1.2.4.4). Catalysed by 2-oxoisovalerate dehydrogenase E1 component: SOTONE4_00356.
D-Mannose 6-phosphate <=> D-Mannose 1-phosphate (R01818, EC 5.4.2.8). Catalysed by phosphomannomutase: SOTONE4_00303.
Oxaloacetate <=> L-Aspartate. L-Aspartate + 2-Oxoglutarate <=> Oxaloacetate + L-Glutamate (R00355, EC 2.6.1.1). Catalysed by aspartate aminotransferase: SOTONE4_00674.
Anthraniloyl-CoA <=> 2-Methylquinolin-4-ol. Anthraniloyl-CoA + 2 Malonyl-CoA <=> 2-Methylquinolin-4-ol + 3 CO2 + 3 CoA (R12049, EC 2.3.1.-). Catalysed by acyl carrier protein: SOTONE4_00244.
Indoleglycerol phosphate <=> Indole. Indoleglycerol phosphate <=> Indole + D-Glyceraldehyde 3-phosphate (R02340, EC 4.2.1.20). Catalysed by tryptophan synthase alpha chain: SOTONE4_00173; tryptophan synthase beta chain: SOTONE4_00172.
Pimeloyl-[acyl-carrier protein] <=> 8-Amino-7-oxononanoate. Pimeloyl-[acyl-carrier protein] + L-Alanine <=> 8-Amino-7-oxononanoate + Acyl-carrier protein + CO2 (R10124, EC 2.3.1.47). Catalysed by 8-amino-7-oxononanoate synthase: SOTONE4_00829.
Pimeloyl-CoA <=> 8-Amino-7-oxononanoate. Pimeloyl-CoA + L-Alanine <=> 8-Amino-7-oxononanoate + CoA + CO2 (R03210, EC 2.3.1.47). Catalysed by 8-amino-7-oxononanoate synthase: SOTONE4_00829.
Starch <=> Maltodextrin. Starch + n H2O <=> (n+1) Maltodextrin (R11261, EC 3.2.1.68). Catalysed by isoamylase: SOTONE4_00045.
3-[(1-Carboxyvinyl)oxy]benzoate <=> 6-Amino-6-deoxyfutalosine. S-Adenosyl-L-methionine + 3-[(1-Carboxyvinyl)oxy]benzoate + H2O <=> 6-Amino-6-deoxyfutalosine + L-Methionine + HCO3- (R10667, EC 2.5.1.120). Catalysed by aminodeoxyfutalosine synthase: SOTONE4_00450.
Dehypoxanthine futalosine <=> Cyclic dehypoxanthine futalosine. Dehypoxanthine futalosine + S-Adenosyl-L-methionine <=> Cyclic dehypoxanthine futalosine + 5'-Deoxyadenosine + L-Methionine (R08588, EC 1.21.98.1). Catalysed by cyclic dehypoxanthinyl futalosine synthase: SOTONE4_00819.
Indoleglycerol phosphate <=> L-Tryptophan. L-Serine + Indoleglycerol phosphate <=> L-Tryptophan + D-Glyceraldehyde 3-phosphate + H2O (R02722, EC 4.2.1.20). Catalysed by tryptophan synthase alpha chain: SOTONE4_00173; tryptophan synthase beta chain: SOTONE4_00172.
(2R)-3-Sulfolactate <=> 3-Sulfopyruvate. (2R)-3-Sulfolactate + NAD+ <=> 3-Sulfopyruvate + NADH + H+ (R07136, EC 1.1.1.37). Catalysed by malate dehydrogenase: SOTONE4_00395.

The pathway described above: Metabolic pathways - Chlamydia trachomatis E/SotonE4
KEGG pathway ctre01100
